fatty acid salvage in an organism or community that the file does not name
Subsystem of SGB_021 (petemeng/metagenomics-best-practices), a genome-scale metabolic model of an organism or community that the file does not name. It holds 33 reactions.

- ATP + CoA + Butyrate -> PPi + H+ + AMP + Butyryl-CoA in the cytosol. Butanoate:CoA ligase (AMP-forming) (EC 6.2.1.2, 6.2.1.3), no gene assigned.
- ATP + CoA + Palmitate -> PPi + H+ + AMP + Palmitoyl-CoA in the cytosol. Palmitate:CoA ligase (AMP-forming) (EC 6.2.1.2, 6.2.1.3), no gene assigned.
- ATP + CoA + fa1 -> PPi + AMP + fa1coa in the cytosol. FACOAL140(ISO) (EC 6.2.1.2, 6.2.1.3), no gene assigned.
- ATP + CoA + fa4 -> PPi + AMP + fa4coa in the cytosol. FACOAL150(anteiso) (EC 6.2.1.2, 6.2.1.3), no gene assigned.
- ATP + CoA + fa3 -> PPi + AMP + fa3coa in the cytosol. FACOAL150(ISO) (EC 6.2.1.2, 6.2.1.3), no gene assigned.
- ATP + CoA + fa6 -> PPi + AMP + fa6coa in the cytosol. FACOAL160(ISO) (EC 6.2.1.2, 6.2.1.3), no gene assigned.
- ATP + CoA + fa12 -> PPi + AMP + fa12coa in the cytosol. FACOAL170(anteiso) (EC 6.2.1.2, 6.2.1.3), no gene assigned.
- ATP + CoA + fa11 -> PPi + AMP + fa11coa in the cytosol. FACOAL170(ISO) (EC 6.2.1.2, 6.2.1.3), no gene assigned.
- ATP + CoA + Myristic acid -> PPi + H+ + AMP + Myristoyl-CoA in the cytosol. acyl-coenzyme A ligase (EC 6.2.1.2, 6.2.1.3), no gene assigned.
- ATP [cytosol] + CoA [cytosol] + H+ [extracellular space] + Decanoate [extracellular space] -> PPi [cytosol] + 2 H+ [cytosol] + AMP [cytosol] + Decanoyl-CoA [cytosol]. fatty-acid-CoA ligase (decanoate transport via vectoral Co-A coupling) (EC 6.2.1.2, 6.2.1.3), no gene assigned.
- ATP [cytosol] + CoA [cytosol] + H+ [extracellular space] + ddca [extracellular space] -> PPi [cytosol] + 2 H+ [cytosol] + AMP [cytosol] + Lauroyl-CoA [cytosol]. fatty-acid-CoA ligase (dodecanoate transport via vectoral Co-A coupling) (EC 6.2.1.2, 6.2.1.3), no gene assigned.
- ATP [cytosol] + CoA [cytosol] + H+ [extracellular space] + Myristic acid [extracellular space] -> PPi [cytosol] + 2 H+ [cytosol] + AMP [cytosol] + Myristoyl-CoA [cytosol]. fatty-acid-CoA ligase (tetradecanoate transport via vectoral Co-A coupling) (EC 6.2.1.2, 6.2.1.3), no gene assigned.
- ATP [cytosol] + CoA [cytosol] + H+ [extracellular space] + tetradecenoate [extracellular space] -> PPi [cytosol] + H+ [cytosol] + AMP [cytosol] + Tetradecenoyl-CoA [cytosol]. fatty-acid-CoA ligase (tetradecenoate transport via vectoral Co-A coupling) (EC 6.2.1.2, 6.2.1.3), no gene assigned.
- ATP [cytosol] + CoA [cytosol] + H+ [extracellular space] + Palmitate [extracellular space] -> PPi [cytosol] + 2 H+ [cytosol] + AMP [cytosol] + Palmitoyl-CoA [cytosol]. fatty-acid-CoA ligase (hexadecanoate transport via vectoral Co-A coupling) (EC 6.2.1.2, 6.2.1.3), no gene assigned.
- ATP [cytosol] + CoA [cytosol] + H+ [extracellular space] + hexadecenoate [extracellular space] -> PPi [cytosol] + H+ [cytosol] + AMP [cytosol] + Hexadecenoyl-CoA [cytosol]. fatty-acid-CoA ligase (hexadecenoate transport via vectoral Co-A coupling) (EC 6.2.1.2, 6.2.1.3), no gene assigned.
- ATP [cytosol] + CoA [cytosol] + H+ [extracellular space] + ocdca [extracellular space] -> PPi [cytosol] + 2 H+ [cytosol] + AMP [cytosol] + strcoa [cytosol]. fatty-acid-CoA ligase (octadecanoate transport via vectoral Co-A coupling) (EC 6.2.1.2, 6.2.1.3), no gene assigned.
- ATP [cytosol] + CoA [cytosol] + H+ [extracellular space] + octadecenoate [extracellular space] -> PPi [cytosol] + H+ [cytosol] + AMP [cytosol] + Octadecenoyl-CoA [cytosol]. fatty-acid-CoA ligase (octadecenoate transport via vectoral Co-A coupling) (EC 6.2.1.2, 6.2.1.3), no gene assigned.
- ATP [cytosol] + CoA [cytosol] + H+ [extracellular space] + Hexanoate [extracellular space] -> PPi [cytosol] + 2 H+ [cytosol] + AMP [cytosol] + Hexanoyl-CoA [cytosol]. fatty-acid-CoA ligase (hexanoate transport via vectoral Co-A coupling) (EC 6.2.1.2, 6.2.1.3), no gene assigned.
- ATP [cytosol] + CoA [cytosol] + H+ [extracellular space] + octanoate [extracellular space] -> PPi [cytosol] + 2 H+ [cytosol] + AMP [cytosol] + Octanoyl-CoA [cytosol]. fatty-acid-CoA ligase (octanoate transport via vectoral Co-A coupling) (EC 6.2.1.2, 6.2.1.3), no gene assigned.
- ATP + CoA + octanoate -> PPi + H+ + AMP + Octanoyl-CoA in the cytosol. octanoyl-CoA ligase (EC 6.2.1.2, 6.2.1.3), no gene assigned.
- ATP + CoA + octadecynoate -> PPi + AMP + Octadecynoyl-CoA in the cytosol. fatty-acid--CoA ligase (octadecynoate) (EC 6.2.1.2, 6.2.1.3), no gene assigned.
- ATP + CoA + ocdca -> PPi + H+ + AMP + strcoa in the cytosol. acyl-coenzyme A ligase (EC 6.2.1.2, 6.2.1.3), no gene assigned.
- ATP + CoA + ddca -> PPi + H+ + AMP + Lauroyl-CoA in the cytosol. acyl-coenzyme A ligase (EC 6.2.1.2, 6.2.1.3), no gene assigned.
- ATP + CoA + Decanoate -> PPi + H+ + AMP + Decanoyl-CoA in the cytosol. fatty-acid--CoA ligase (decanoate), peroxisomal (EC 6.2.1.2, 6.2.1.3), no gene assigned.
- ATP + CoA + Fatty acid (Iso-C16:1) <-> PPi + H+ + AMP + Iso-C16:1 CoA in the cytosol. fatty-acid--CoA ligase (Iso-C16:1) (EC 6.2.1.2, 6.2.1.3), no gene assigned.
- ATP + CoA + Fatty acid (Anteiso-C17:1) <-> PPi + H+ + AMP + Anteiso-C17:1 CoA in the cytosol. fatty-acid--CoA ligase (anteiso-C17:1) (EC 6.2.1.2, 6.2.1.3), no gene assigned.
- ATP + CoA + Fatty acid (Iso-C17:1) <-> PPi + H+ + AMP + Iso-C17:1 CoA in the cytosol. fatty-acid--CoA ligase (Iso-C17:1) (EC 6.2.1.2, 6.2.1.3), no gene assigned.
- ATP + CoA + fa1 -> PPi + AMP + Iso-C14:0 CoA in the cytosol. fatty-acid--CoA ligase (Iso-C14:0) (EC 6.2.1.2, 6.2.1.3), no gene assigned.
- ATP + CoA + fa4 -> PPi + AMP + Anteiso-C15:0 CoA in the cytosol. fatty-acid--CoA ligase (anteiso-C15:0) (EC 6.2.1.2, 6.2.1.3), no gene assigned.
- ATP + CoA + fa3 -> PPi + AMP + Iso-C15:0 CoA in the cytosol. fatty-acid--CoA ligase (Iso-C15:0) (EC 6.2.1.2, 6.2.1.3), no gene assigned.
- ATP + CoA + fa6 -> PPi + AMP + Iso-C16:0 CoA in the cytosol. fatty-acid--CoA ligase (Iso-C16:0) (EC 6.2.1.2, 6.2.1.3), no gene assigned.
- ATP + CoA + fa11 -> PPi + AMP + Iso-C17:0 CoA in the cytosol. fatty-acid--CoA ligase (Iso-C17:0) (EC 6.2.1.2, 6.2.1.3), no gene assigned.
- ATP + CoA + Oleate -> PPi + H+ + AMP + cis-octadec-9-enoyl-coa in the cytosol. acyl coa transferase (c18:1(c9)) (EC 6.2.1.2, 6.2.1.3), no gene assigned.